One subsystem of AGORA2 Bifidobacterium bifidum PRL2010, a genome-scale metabolic model of Bifidobacterium bifidum PRL2010, version 2.01: 5 reactions and 3 genes.

- glycolaldehyde + H2O + NAD+ -> glycolate + 2 H+ + NADH in the cytosol. Glycolaldehyde Dehydrogenase (EC 1.2.1.21), no gene assigned.
- glycolate + NAD+ <-> glyoxylate + H+ + NADH in the cytosol. Glycolate dehydrogenase (NAD) (EC 1.1.1.26), no gene assigned.
- glyoxylate + H2O + NAD+ -> 2 H+ + NADH + oxalate(2-) in the cytosol. Glyoxylate Oxidase, encoded by 702459.6.peg.1429.
- H+ + (S)-lactaldehyde + NADH <-> (S)-propane-1,2-diol + NAD+ in the cytosol. lacaldehyde reductase (S-propane-1,2-diol forming) (EC 1.1.1.77), encoded by 702459.6.peg.1523.
- 2-phosphonatoglycolate(3-) + H2O -> glycolate + phosphate in the cytosol. Phosphoglycolate Phosphatase (EC 3.1.3.18), encoded by 702459.6.peg.1028.

Genes: 702459.6.peg.1429, 702459.6.peg.1523, 702459.6.peg.1028

Subsystem: Glyoxylate and dicarboxylate metabolism